Cardiolipin Biosynthesis CL(14:1(9Z)/16:1(9Z)/18:1(11Z)/24:0) (SMP0010379, PW011237)

Organism: Saccharomyces cerevisiae
Category: Metabolic

Description:
The biosynthesis of cardiolipin (CL) begins in the endoplasmic reticulum. Glycerone phosphate interacts with an NADPH resulting in the release of NADP and glycerol 3-phosphate. Glycerol 3-phosphate reacts with glycerol-3-phosphate O-acyltransferase resulting in the release of 1-acyl-sn-glycerol 3-phosphate (lysophosphatidic acid or LysoPA). The resulting compound reacts with an acyl-CoA via lysophosphatidate acyltransferase, resulting in the release of a phosphatidic acid (PA or 1,2-diacyl-sn-glycerol 3-phosphate). Phosphatidic acid is transported to the mitochondrial outer membrane. Once in, it gets transported into the mitochondrial inner membrane. The phosphatidic acid reacts with cytidine triphosphate through a phosphatidate cytidyltransferase resulting in the release of a CDP-diacylglycerol (CDP-DG). The resulting compound reacts with a glycerol 3-phosphate through a CDP-diacylglycerol-glycerol-3-phosphate 3-phosphatidyltransferase resulting in the release of cytidine monophosphate and phosphatidylglycerophosphate (PGP). PGP reacts with phosphatidylglycerophosphatase GEP4 resulting in the release of phosphatidylglycerol (PG). PG reacts with a CDP-DG through a cardiolipin synthase resulting in the release of CL and cytidine monophosphate. Cardiolipin remodelling begins with the removal of an acyl chain to form 1-monolysocardiolipin (1-MLCL) via the lipase Cld1p. This is followed by the enzyme Taz1p transferring an acyl chain from a phospholipid (e.g. phosphatidylcholine) to reform cardiolipin.

Proteins:
Glycerol-3-phosphate O-acyltransferase 2 (GPT2, P36148); Glycerol-3-phosphate O-acyltransferase 1 (SCT1, P32784); acyl-CoA:lyso-phospholipid acyltransferase (ALE1, Q08548); Probable 1-acyl-sn-glycerol-3-phosphate acyltransferase (SLC1, P33333); Lipase 4 (TGL4, P36165); Lysophosphatidic acid:oleoyl-CoA acyltransferase 1 (LOA1, Q06508); Lipase 5 (TGL5, Q12043); CDP-diacylglycerol--glycerol-3-phosphate 3-phosphatidyltransferase (PGS1, P25578); Phosphatidate cytidylyltransferase, mitochondrial (TAM41, P53230); Phosphatidylglycerophosphatase GEP4, mitochondrial (GEP4, P38812); Protein UPS1, mitochondrial (UPS1, Q05776); Mitochondrial distribution and morphology protein 34 (MDM34, P53083); Phosphatidate cytidylyltransferase (CDS1, P38221); Mitochondrial distribution and morphology protein 35 (MDM35, O60200); Maintenance of mitochondrial morphology protein 1 (MMM1, P41800); Mitochondrial distribution and morphology protein 10 (MDM10, P18409); Mitochondrial distribution and morphology protein 12 (MDM12, Q92328); Cardiolipin synthase (CMP-forming) (CRD1, Q07560); lipase Cldp1 (CENPK1137D_3078, N1P9W4); transacylase Taz1p (CENPK1137D_1833, N1NWI7)

Metabolites:
(2E)-Hexadecenoyl-CoA; 1-MLCL(0:0/16:0/16:0/16:0); 1-palmitoylglycerol 3-phosphate; 2-MLCL(16:0/16:0/16:0/0:0); CDP-DG(14:1(9Z)/16:1(9Z)); CDP-DG(18:1(11Z)/24:0); CL(14:1(9Z)/16:1(9Z)/18:1(11Z)/24:0); Coenzyme A; Cytidine monophosphate; Cytidine triphosphate; Glycerol 3-phosphate; Glycerone phosphate; Hydrogen Ion; NADP; NADPH; PA(14:1(9Z)/16:1(9Z)); PG(14:1(9Z)/16:1(9Z)); PGP(14:1(9Z)/16:1(9Z)); Palmityl-CoA; Phosphate; Pyrophosphate; Water

Steps:
1. Hydrogen Ion + Glycerone phosphate + NADPH => NADP + Glycerol 3-phosphate
2. (2E)-Hexadecenoyl-CoA + Glycerol 3-phosphate => Coenzyme A + 1-palmitoylglycerol 3-phosphate; enzyme: Glycerol-3-phosphate O-acyltransferase (GPT2, SCT1)
3. Palmityl-CoA + 1-palmitoylglycerol 3-phosphate => Coenzyme A + PA(14:1(9Z)/16:1(9Z)); enzyme: oleoyl-CoA: lysophosphatidate acyltransferase (LOA1, ALE1, TGL4, SLC1, TGL5)
4. Transport: PA(14:1(9Z)/16:1(9Z)) [Mitochondrial Outer Membrane] => PA(14:1(9Z)/16:1(9Z)) [Inner Membrane]; transporter: Ups1/Mdm35p heterodimer (UPS1, MDM35)
5. Transport: PA(14:1(9Z)/16:1(9Z)) [Endoplasmic Reticulum] => PA(14:1(9Z)/16:1(9Z)) [Mitochondrial Outer Membrane]; transporter: ERMES COMPLEX (MMM1, MDM12, MDM10, MDM34)
6. PA(14:1(9Z)/16:1(9Z)) + Cytidine triphosphate + Hydrogen Ion => CDP-DG(14:1(9Z)/16:1(9Z)) + Pyrophosphate; enzyme: Phosphatidate cytidylyltransferase (CDS1, TAM41); EC 2.7.7.41
7. CDP-DG(14:1(9Z)/16:1(9Z)) + Glycerol 3-phosphate => PGP(14:1(9Z)/16:1(9Z)) + Cytidine monophosphate + Hydrogen Ion; enzyme: CDP-diacylglycerol--glycerol-3-phosphate 3-phosphatidyltransferase (PGS1); EC 2.7.8.5
8. PGP(14:1(9Z)/16:1(9Z)) + Water => PG(14:1(9Z)/16:1(9Z)) + Phosphate; enzyme: Phosphatidylglycerophosphatase GEP4, mitochondrial (GEP4); EC 3.1.3.27
9. PG(14:1(9Z)/16:1(9Z)) + CDP-DG(18:1(11Z)/24:0) => Cytidine monophosphate + Hydrogen Ion + CL(14:1(9Z)/16:1(9Z)/18:1(11Z)/24:0); enzyme: Cardiolipin synthase (CMP-forming) (CRD1); EC 2.7.8.41
10. CL(14:1(9Z)/16:1(9Z)/18:1(11Z)/24:0) => CL(14:1(9Z)/16:1(9Z)/18:1(11Z)/24:0) (the change is not specified)
11. CL(14:1(9Z)/16:1(9Z)/18:1(11Z)/24:0) => 1-MLCL(0:0/16:0/16:0/16:0); enzyme: lipase Cldp1 (CENPK1137D_3078)
12. 1-MLCL(0:0/16:0/16:0/16:0) => 2-MLCL(16:0/16:0/16:0/0:0)
13. 2-MLCL(16:0/16:0/16:0/0:0) => 2-MLCL(16:0/16:0/16:0/0:0) (the change is not specified)
14. 2-MLCL(16:0/16:0/16:0/0:0) => CL(14:1(9Z)/16:1(9Z)/18:1(11Z)/24:0); enzyme: transacylase Taz1p (CENPK1137D_1833)